Pentose and glucuronate interconversions in Saccharomyces cerevisiae S288C
Subsystem of The Consensus Genome-Scale Metabolic Model of Yeast (hongzhonglu/digital_cell_course), a genome-scale metabolic model of Saccharomyces cerevisiae S288C. It holds 7 reactions and 3 genes.

1. arabinose reductase (r_0205), EC 1.1.1.-, 1.1.1.21
   H+ + L-arabinose + NADPH → L-arabinitol + NADP(+)  (cytoplasm)
   Genes: GRE3 [YHR104W]

2. L-arabinitol:NAD+ 4-oxidoreductase (L-xylulose-forming) (r_4489), EC 1.1.1.12
   L-arabinitol + NAD → H+ + NADH + L-xylulose  (cytoplasm)
   Note: added after the Biolog update (PR #149); rhea:16381;D-arabinose_C Source | MetaNetX ID curated (PR #220)

3. Xylitol:NADP+ 4-oxidoreductase (L-xylulose-forming) (r_4490), EC 1.1.1.10
   H+ + NADPH + L-xylulose ⇌ NADP(+) + xylitol  (cytoplasm)
   Note: added after the Biolog update (PR #149); rhea:17025;D-arabinose_C Source

4. xylitol dehydrogenase (D-xyulose-forming) (r_1092), EC 1.1.1.9
   NAD + xylitol → D-xylulose + H+ + NADH  (cytoplasm)
   Genes: XYL2 [YLR070C]

5. xylulokinase (r_1094), EC 2.7.1.17
   ATP + D-xylulose → ADP + D-xylulose 5-phosphate + H+  (cytoplasm)
   Genes: XKS1 [YGR194C]

6. xylose reductase (r_1093), EC 1.1.1.-, 1.1.1.21
   D-xylose + H+ + NADPH → NADP(+) + xylitol  (cytoplasm)
   Genes: GRE3 [YHR104W]

7. D-arabinitol:NAT 4-oxidoreductase (r_4492), EC 1.1.1.11
   NAD + D-arabinitol → D-xylulose + H+ + NADH  (cytoplasm)
   Note: added after the Biolog update (PR #149); rhea:17921;D-arabinose_C Source

Genes: GRE3, XYL2, XKS1